Organism: Bos taurus
Category: Metabolic

Summary:
A triglyceride (TG, triacylglycerol, TAG, or triacylglyceride) is an ester derived from glycerol and three fatty acids. Triglycerides are the main constituents of body fat in humans and other animals, as well as vegetable fat. They are also present in the blood to enable the bidirectional transference of adipose fat and blood glucose from the liver, and are a major component of human skin oils (Wikipedia). De novo biosynthesis of triglycerides is also known as the phosphatidic acid pathway, and it is mainly associated with the liver and adipose tissue. All membrane-localized enzymes are coloured dark green in the image. First, dihydroxyacetone phosphate (or glycerone phosphate) from glycolysis is used by the cytosolic enzyme glycerol-3-phosphate dehydrogenase [NAD(+)] to synthesize sn-glycerol 3-phosphate. Second, the mitochondrial outer membrane enzyme glycerol-3-phosphate acyltransferase esterifies an acyl-group to the sn-1 position of sn-glycerol 3-phosphate to form 1-acyl-sn-glycerol 3-phosphate (lysophosphatidic acid or LPA). The next three steps are localized to the endoplasmic reticulum membrane. The enzyme 1-acyl-sn-glycerol-3-phosphate acyltransferase converts LPA into phosphatidic acid (1,2-diacyl-sn-glycerol 3-phosphate) by esterifying an acyl-group to the sn-2 position of the glycerol backbone. Next, magnesium-dependent phosphatidate phosphatase catalyzes the conversion of phosphatidic acid into diacylglycerol. Last, the enzyme diacylglycerol O-acyltransferase synthesizes triacylglycerol from diacylglycerol and a fatty acyl-CoA.

Proteins:
Glycerol-3-phosphate dehydrogenase [NAD(+)], cytoplasmic (GPD1, Q5EA88); Dihydroxyacetone phosphate acyltransferase (GNPAT, A4IF87); Lipin 1 (LPIN1, E1BPE8); Diacylglycerol O-acyltransferase 1 (DGAT1, Q8MK44); 1-acyl-sn-glycerol-3-phosphate acyltransferase alpha (AGPAT1, Q95JH2)

Metabolites:
Coenzyme A; DG(21:0/22:0/0:0); Dihydroxyacetone phosphate; Docosanoyl-CoA; Glycerol 3-phosphate; Heneicosanoyl-CoA; Hydrogen Ion; Isoheneicosanoyl-CoA; LPA(21:0/0:0); NAD; NADH; PA(21:0/22:0); Phosphate; TG(21:0/22:0/i-21:0); Water

Reactions and transport:
1. NADH + Dihydroxyacetone phosphate + Hydrogen Ion => NAD + Glycerol 3-phosphate; enzyme: Glycerol-3-phosphate dehydrogenase [NAD(+)], cytoplasmic (GPD1)
2. Heneicosanoyl-CoA + Glycerol 3-phosphate => Coenzyme A + LPA(21:0/0:0); enzyme: Dihydroxyacetone phosphate acyltransferase (GNPAT)
3. Transport: LPA(21:0/0:0) [Mitochondrial Outer Membrane] => LPA(21:0/0:0) [Endoplasmic Reticulum Membrane]
4. LPA(21:0/0:0) + Docosanoyl-CoA => Coenzyme A + PA(21:0/22:0); enzyme: 1-acyl-sn-glycerol-3-phosphate acyltransferase alpha (AGPAT1)
5. Water + PA(21:0/22:0) => DG(21:0/22:0/0:0) + Phosphate; enzyme: Lipin 1 (LPIN1)
6. Isoheneicosanoyl-CoA + DG(21:0/22:0/0:0) => Coenzyme A + TG(21:0/22:0/i-21:0); enzyme: Diacylglycerol O-acyltransferase 1 (DGAT1)

Linked pathways:
Glycolysis via Dihydroxyacetone phosphate

Pathway: De Novo Triacylglycerol Biosynthesis TG(21:0/22:0/i-21:0) (SMP0109587, PW110630)